A KEGG organism pathway
Organism: Helicobacter pylori SouthAfrica7 (Prokaryotes > Bacteria > Campylobacterota > Helicobacter)
Derived from the reference map by orthology, which does not show that the pathway is active here.

[Reactions]
  Phenylpyruvate <=> L-Phenylalanine. L-Phenylalanine + 2-Oxoglutarate <=> Phenylpyruvate + L-Glutamate (R00694, EC 2.6.1.1). Catalysed by aspartate aminotransferase: HPSA_03195.
  D-Phenylalanine => Phenylpyruvate. D-Phenylalanine + H2O + Quinone <=> Phenylpyruvate + Ammonia + Hydroquinone (R01374, EC 1.4.5.1). Catalysed by D-amino-acid dehydrogenase: HPSA_04560.
  2-Phenylacetamide => Phenylacetic acid. 2-Phenylacetamide + H2O <=> Phenylacetic acid + Ammonia (R02540, EC 3.5.1.4). Catalysed by amidase: amiE (HPSA_01495).

The pathway described above: Phenylalanine metabolism - Helicobacter pylori SouthAfrica7
KEGG pathway hes00360
Class: Metabolism > Amino acid metabolism
